Hyphomicrobium (asaldivar93/cobra): Reactions with no subsystem (part 3 of 6)
Organism: an organism or community that the file does not name
1139 reactions and 2663 genes.

350. _RXN_12002
   ATP + UMP <-> ADP + UDP  (cytosol)
   Genes: HS08663 or AT5G26667 or YKL024C or EG11539

351. _URIDINEKIN_RXN
   Uridine + ATP <-> H+ + UMP + ADP  (cytosol)
   Genes: AT5G40870 or HS05429 or HS07003 or YNR012W or EG11701

352. _RXN0_2361
   NQBRVZNDBBMBLJ-MQTLHLSBSA-K + (2S,6R)-2-azaniumyl-6-{[(4R)-4-{[(2S)-2-azaniumylpropanoyl]amino}-4-carboxylatobutanoyl]amino}heptanedioate + ATP <-> H+ + UDP-N-acetylmuramoyl-L-alanyl-D-gamma-glutamyl-meso-2,6-diaminopimelate + ADP + Phosphate  (cytosol)
   Genes: G-55109 or EG12440

353. _RXN_12234
   CPD-13162 + L-Glutamate -> CPD-13163 + 2-Oxoglutarate  (cytosol)
   Genes: G-12619

354. _GLUTAMATE_SYNTHASE_NADH_RXN
   2-Oxoglutarate + L-Glutamine + NADH + H+ -> 2 L-Glutamate + NAD+  (cytosol)
   Genes: YDL171C

355. _L_GLN_FRUCT_6_P_AMINOTRANS_RXN
   Beta-D-Fructose 6-phosphate + L-Glutamine <-> D-Glucosamine 6-phosphate + L-Glutamate  (cytosol)
   Genes: G-10016 or HS09974 or G-10018 or G-12599 or G-12600 or G-14914 or AT3G24090 or G-58748 or EG10382

356. _54210_RXN
   D-Glucosamine 6-phosphate <-> D-Glucosamine 1-phosphate  (cytosol)
   Genes: EG11553 or G-58750 or G-12601

357. _RXN_12231
   H+ + D-Glucosamine 1-phosphate + GTP <-> CPD-13160 + Diphosphate  (cytosol)
   Genes: G-12602

358. _RXN_12232
   CPD-13160 + Acetyl-CoA <-> H+ + CPD-13161 + CoA  (cytosol)
   Genes: G-12615

359. _RXN_12233
   CPD-13161 -> CPD-13162 + H2O  (cytosol)
   Genes: G-12617

360. _231157_RXN
   Acetyl-CoA + D-Glucosamine 1-phosphate <-> 1-(N-acetyl-alpha-D-glucosamine) phosphate + CoA + H+  (cytosol)
   Genes: G-58749 or EG11198

361. _NAG1P_URIDYLTRANS_RXN
   UTP + 1-(N-acetyl-alpha-D-glucosamine) phosphate + H+ <-> UDP-N-acetyl-D-glucosamine + Diphosphate  (cytosol)
   Genes: YDL103C or G-10033 or G-14920 or AT2G35020 or G-58749 or EG11198

362. _UDPNACETYLGLUCOSAMENOLPYRTRANS_RXN
   UDP-N-acetyl-D-glucosamine + Phosphoenolpyruvate <-> BEGZZYPUNCJHKP-DBYWSUQTSA-K + Phosphate  (cytosol)
   Genes: G185E-5489 or G-11844 or G-11845 or EG11358

363. _UDPNACETYLMURAMATEDEHYDROG_RXN
   H+ + NADPH + BEGZZYPUNCJHKP-DBYWSUQTSA-K -> NADP+ + NQBRVZNDBBMBLJ-MQTLHLSBSA-K  (cytosol)
   Genes: G-9474 or G185E-4610 or EG11205

364. _UDP_NACMUR_ALA_LIG_RXN
   L-Alanine + NQBRVZNDBBMBLJ-MQTLHLSBSA-K + ATP <-> H+ + NTMMCWJNQNKACG-KBKUWGQMSA-K + Phosphate + ADP  (cytosol)
   Genes: G185E-6360 or G-11843 or EG10619

365. _UDPGLCNACEPIM_RXN
   UDP-N-acetyl-D-glucosamine <-> LFTYTUAZOPRMMI-ZYQOOJPVSA-L  (cytosol)
   Genes: BSU35660 or G-44666 or G-44682 or EG11451

366. _UDPMANNACADEHYDROG_RXN
   2 NAD+ + LFTYTUAZOPRMMI-ZYQOOJPVSA-L + H2O <-> 2 NADH + 3 H+ + DZOGQXKQLXAPND-XHUKORKBSA-K  (cytosol)
   Genes: EG11452

367. _UDP_N_ACETYLGLUCOSAMINE_4_EPIMERASE_RXN
   UDP-N-acetyl-D-glucosamine <-> LFTYTUAZOPRMMI-NESSUJCYSA-L  (cytosol)
   Genes: BSU38860 or G-10027 or G-10028 or HS04117 or G-10034 or G-44735 or G185E-7913

368. _111136_RXN
   2 NAD+ + UDP-N-acetyl-D-glucosamine + H2O <-> 2 NADH + 3 H+ + (2S,3S,4R,5R,6R)-5-acetamido-6-({[({[(2R,3S,4R,5R)-5-(2,4-dioxo-3,4-dihydropyrimidin-1(2H)-yl)-3,4-dihydroxytetrahydrofuran-2-yl]methoxy}phosphinato)oxy]phosphinato}oxy)-3,4-dihydroxytetrahydro-2H-pyran-2-carboxylate  (cytosol)
   Genes: G-15292 or G-17654

369. _RXN_13585
   (2S,3S,4R,5R,6R)-5-acetamido-6-({[({[(2R,3S,4R,5R)-5-(2,4-dioxo-3,4-dihydropyrimidin-1(2H)-yl)-3,4-dihydroxytetrahydrofuran-2-yl]methoxy}phosphinato)oxy]phosphinato}oxy)-3,4-dihydroxytetrahydro-2H-pyran-2-carboxylate + NAD+ <-> FQYJGWJSECSVLP-AZKAKUJRSA-K + NADH + H+  (cytosol)
   Genes: G-15293

370. _RXN_13596
   FQYJGWJSECSVLP-AZKAKUJRSA-K + L-Glutamate -> (2S,3S,4R,5R,6R)-5-(acetylamino)-4-ammonio-6-({[({[(2R,3S,4R,5R)-5-(2,4-dioxo-3,4-dihydropyrimidin-1(2H)-yl)-3,4-dihydroxytetrahydrofuran-2-yl]methoxy}phosphinato)oxy]phosphinato}oxy)-3-hydroxytetrahydro-2H-pyran-2-carboxylate + 2-Oxoglutarate  (cytosol)
   Genes: G-15294

371. _GLUTAMATESYN_RXN
   2-Oxoglutarate + L-Glutamine + NADPH + H+ -> 2 L-Glutamate + NADP+  (cytosol)
   Genes: EG10403 or EG10404 or G-9964 or G-9965 or G-9961 or G-9960 or G-9959

372. _R341_RXN
   2 ATP + Hydrogenobyrinate + 2 L-Glutamine + 2 H2O <-> 2 ADP + Hydrogenobyrinate a,c diamide + 2 L-Glutamate + 2 H+ + 2 Phosphate  (cytosol)
   Genes: G-487

373. _R342_RXN
   Hydrogenobyrinate a,c diamide + Co2+ + ATP + H2O <-> 3 H+ + Cob(II)yrinate a,c diamide + ADP + Phosphate  (cytosol)
   Genes: G-491 or G-492 or G-504

374. _RXN_19344
   Cob(II)yrinate a,c diamide + a <-> cob(II)yrinate a,c-diamide-[corrinoid adenosyltranferase]  (cytosol)
   Genes: G-10061 or G-505

375. _R343_RXN
   2 cob(II)yrinate a,c-diamide-[corrinoid adenosyltranferase] + FADH2 <-> 2 cob(I)yrinate a,c-diamide-[corrinoid adenosyltranferase] + FAD + 2 H+  (cytosol)
   Genes: G-10072 or G-11349

376. _R344_RXN
   2 ATP + 2 cob(I)yrinate a,c-diamide-[corrinoid adenosyltranferase] <-> 2 Adenosyl cobyrinate a,c diamide + 2 a + 2 Inorganic triphosphate  (cytosol)
   Genes: G-10061 or G-505

377. _R345_RXN
   4 ATP + Adenosyl cobyrinate a,c diamide + 4 L-Glutamine + 4 H2O <-> 4 ADP + Adenosyl-cobyric acid + 4 L-Glutamate + 4 H+ + 4 Phosphate  (cytosol)
   Genes: G-506 or G-10064

378. _RXN_6261
   ATP + Adenosyl-cobyric acid + D-1-Aminopropan-2-ol O-phosphate <-> ADP + Adenosyl cobinamide phosphate + Phosphate + H+  (cytosol)
   Genes: G-10069 or G-501 or G-11344

379. _COBINAMIDEKIN_RXN
   5'-deoxy-5'-adenosylcobinamide + ATP <-> H+ + Adenosyl cobinamide phosphate + ADP  (cytosol)
   Genes: G-502 or G-10056

380. _COBINPGUANYLYLTRANS_RXN
   H+ + Adenosyl cobinamide phosphate + GTP <-> Adenosine-GDP-cobinamide + Diphosphate  (cytosol)
   Genes: G-502 or G-10056 or G-11343

381. _63110_RXN
   (2R)-(-)-2-hydroxypropylamine + Adenosyl-cobyric acid + ATP -> H+ + ADP + Phosphate + 5'-deoxy-5'-adenosylcobinamide  (cytosol)

382. _R346_RXN
   5'-deoxy-5'-adenosylcobinamide + H2O -> (2R)-(-)-2-hydroxypropylamine + Adenosyl-cobyric acid  (cytosol)
   Genes: G-11339 or G-11342

383. _RXN_15003
   L-Glutamate + LysW-C-Terminal-L-Glutamate + ATP -> LysW-L-glutamate + ADP + Phosphate + H+  (cytosol)
   Genes: G-17812

384. _RXN_15005
   LysW-L-glutamate + ATP -> LysW-L-glutamate-5-phosphate + ADP  (cytosol)
   Genes: G-17813

385. _RXN_15006
   LysW-L-glutamate-5-phosphate + NADPH + H+ -> LysW-L-glutamate 5-semialdehyde + NADP+ + Phosphate  (cytosol)
   Genes: G-17814

386. _GLUTAMINESYN_RXN
   Ammonia + L-Glutamate + ATP -> H+ + L-Glutamine + ADP + Phosphate  (cytosol)
   Genes: AT5G37600 or AT1G66200 or AT3G17820 or AT5G16570 or AT5G35630 or YPR035W or HS06066 or G-10006 or G-10248 or SYNPCC7942_2156 or SYNPCC7942_2296 or SYNPCC7942_0169 or G-14574 or EG10383

387. _CARBPSYN_RXN
   2 ATP + L-Glutamine + Bicarbonate + H2O -> 2 ADP + Carbamoyl phosphate + L-Glutamate + 2 H+ + Phosphate  (cytosol)
   Genes: EG10135 or EG10134 or YOR303W or YJR109C or YJL130C or BSU15510 or BSU15520 or HS01483 or G-297 or G-296

388. _2139_RXN
   N2-Acetyl-L-ornithine + Carbamoyl phosphate <-> H+ + (2S)-2-(acetylamino)-5-[(aminocarbonyl)amino]pentanoic acid + Phosphate  (cytosol)
   Genes: G-9346

389. _RXN_7933
   (2S)-2-(acetylamino)-5-[(aminocarbonyl)amino]pentanoic acid + H2O -> L-Citrulline + Acetate  (cytosol)
   Genes: G-9347

390. _ASPCARBTRANS_RXN
   1-deoxy-1-(N6-lysino)-D-fructose + Carbamoyl phosphate <-> H+ + N-Carbamoyl-L-aspartate + Phosphate  (cytosol)
   Genes: G-209 or HS01483 or AT3G20330 or BSU15490 or YJL130C or EG10811 or EG10805

391. _DIHYDROOROT_RXN
   H+ + N-Carbamoyl-L-aspartate <-> (S)-Dihydroorotate + H2O  (cytosol)
   Genes: HS01483 or BSU15500 or YLR420W or EG10806

392. _RXN_14196
   Carbamoyl phosphate + ADP <-> Carbamate + ATP  (cytosol)
   Genes: G-44130 or G-150

393. _RXN0_5222
   Carbamate + 2 H+ -> Ammonia + CO2  (cytosol)
   Genes: G-14985

394. _PABASYN_RXN
   Chorismate + L-Glutamine <-> 4-amino-4-deoxychorismate + L-Glutamate  (cytosol)
   Genes: G-58846 or G-12101 or AT2G28880 or G-12529 or EG10682 or EG10683

395. _ADCLY_RXN
   4-amino-4-deoxychorismate -> H+ + 4-Aminobenzoate + Pyruvate  (cytosol)
   Genes: G-6741 or AT5G57850 or G-27137 or G-27138 or EG11493

396. _ACETOOHBUTSYN_RXN
   H+ + Pyruvate + 2-Oxobutanoate <-> (S)-2-Aceto-2-hydroxybutanoate + CO2  (cytosol)
   Genes: G-9238 or G-9236 or G-34518 or G-34519 or EG10501 or G8221 or EG10502 or EG10494 or EG10499 or EG10500

397. _ACETOOHBUTREDUCTOISOM_RXN
   H+ + (S)-2-Aceto-2-hydroxybutanoate + NADPH -> (R)-2,3-Dihydroxy-3-methylpentanoate + NADP+  (cytosol)
   Genes: G-34522 or EG10495

398. _DIHYDROXYMETVALDEHYDRAT_RXN
   (R)-2,3-Dihydroxy-3-methylpentanoate -> (S)-3-Methyl-2-oxopentanoate + H2O  (cytosol)
   Genes: G-9240 or G-9250 or G-34523 or EG10496

399. _RXN_16062
   (S)-2-Aceto-2-hydroxybutanoate + NADH + H+ -> (R)-2,3-Dihydroxy-3-methylpentanoate + NAD+  (cytosol)
   Genes: G-9239 or G-9251

400. _DXS_RXN
   H+ + Pyruvate + Glyceraldehyde 3-phosphate -> 1-deoxy-D-xylulose 5-phosphate + CO2  (cytosol)
   Genes: AT4G15560 or G-12458 or BSU24270 or G6237

401. _DXPREDISOM_RXN
   1-deoxy-D-xylulose 5-phosphate + NADPH + H+ <-> 2-C-methyl-D-erythritol 4-phosphate + NADP+  (cytosol)
   Genes: AT5G62790 or G-12152 or G-12459 or G-17894 or EG12715

402. _27760_RXN
   H+ + 2-C-methyl-D-erythritol 4-phosphate + CTP <-> 4-(cytidine 5'-diphospho)-2-C-methyl-D-erythritol + Diphosphate  (cytosol)
   Genes: AT2G02500 or G7423

403. _271148_RXN
   4-(cytidine 5'-diphospho)-2-C-methyl-D-erythritol + ATP <-> H+ + 2-phospho-4-(cytidine 5'-diphospho)-2-C-methyl-D-erythritol + ADP  (cytosol)
   Genes: G-9274 or EG11294

404. _RXN0_302
   2-phospho-4-(cytidine 5'-diphospho)-2-C-methyl-D-erythritol <-> 2-C-methyl-D-erythritol 2,4-cyclodiphosphate + CMP  (cytosol)
   Genes: AT1G63970 or EG11816

405. _RXN_15878
   2-C-methyl-D-erythritol 2,4-cyclodiphosphate + Flavodoxin (reduced) - obsolete -> 1-hydroxy-2-methyl-2-(E)-butenyl 4-diphosphate + Flavodoxin (oxidized) - obsolete + H2O + H+  (cytosol)
   Genes: EG10370

406. _ISPH2_RXN
   1-hydroxy-2-methyl-2-(E)-butenyl 4-diphosphate + 2 H+ + 2 Reduced ferredoxin -> Isopentenyl diphosphate + 2 Oxidized ferredoxin + H2O  (cytosol)
   Genes: AT4G34350 or EG11081

407. _IPPISOM_RXN
   Isopentenyl diphosphate <-> Dimethylallyl diphosphate  (cytosol)
   Genes: G-80645 or G-80641 or YPL117C or AT5G16440 or AT3G02780 or G-11191 or HS07522 or HS00895 or G7508

408. _GPPSYN_RXN
   Dimethylallyl diphosphate + Isopentenyl diphosphate -> Geranyl diphosphate + Diphosphate  (cytosol)
   Genes: YJL167W or G-9077 or AT5G47770 or G-9296 or G-9295 or AT2G34630 or GGPS1-C or HS07859 or HS08528 or G-11193 or G-15524 or G-15939 or G-15940 or G-17857 or G-43989 or G-44303 or EG10508

409. _FPPSYN_RXN
   Geranyl diphosphate + Isopentenyl diphosphate -> Farnesyl diphosphate + Diphosphate  (cytosol)
   Genes: YJL167W or AT4G17190 or G-9077 or G-9269 or AT5G47770 or GGPS1-C or SGN-U313326 or HS07859 or HS08528 or G-11193 or G185E-7675 or G-44224 or G-44303 or EG10508

410. _RXN_8992
   5 Isopentenyl diphosphate + Farnesyl diphosphate -> All-trans-Octaprenyl diphosphate + 5 Diphosphate  (cytosol)
   Genes: EG10017

411. _4OHBENZOATE_OCTAPRENYLTRANSFER_RXN
   All-trans-Octaprenyl diphosphate + 4-Hydroxybenzoate -> 3-Octaprenyl-4-hydroxybenzoate + Diphosphate  (cytosol)
   Genes: EG11370

412. _3_OCTAPRENYL_4_OHBENZOATE_DECARBOX_RXN
   H+ + 3-Octaprenyl-4-hydroxybenzoate -> 2-Octaprenylphenol + CO2  (cytosol)
   Genes: G-44163 or EG11396

413. _2_OCTAPRENYLPHENOL_HYDROX_RXN
   2-Octaprenylphenol + O2 + NADPH + H+ -> 2-Octaprenyl-6-hydroxyphenol + H2O + NADP+  (cytosol)
   Genes: G-55024 or EG11333

414. _RXN_8999
   8 Isopentenyl diphosphate + Farnesyl diphosphate -> 8 Diphosphate + Di trans poly cis Undecaprenyl diphosphate  (cytosol)
   Genes: G6092

415. _UNDECAPRENYL_DIPHOSPHATASE_RXN
   Di trans poly cis Undecaprenyl diphosphate + H2O -> H+ + (2Z,6Z,10Z,14Z,18Z,22Z,26Z,30Z,34E,38E)-3,7,11,15,19,23,27,31,35,39,43-undecamethyltetratetraconta-2,6,10,14,18,22,26,30,34,38,42-undecaen-1-yl phosphate + Phosphate  (cytosol)
   Genes: EG11665 or EG10705 or G6439

416. _FARNESYLTRANSTRANSFERASE_RXN
   Farnesyl diphosphate + Isopentenyl diphosphate -> Geranylgeranyl diphosphate + Diphosphate  (cytosol)
   Genes: AT4G36810 or AT2G23800 or AT3G14550 or AT2G18640 or AT1G49530 or G-9077 or GGPS1-C or YPL069C or G-11193 or HS07859 or G-11385 or G-11337 or G-12457 or G-17754 or G-27103 or G-27190 or G-44223 or G-44224 or G-44303

417. _RXN_16834
   Crotonoyl-CoA + 2 NADH + 2 Oxidized ferredoxin -> Butanoyl-CoA + 2 NAD+ + 2 Reduced ferredoxin  (cytosol)

418. _RXN0_884
   1-hydroxy-2-methyl-2-(E)-butenyl 4-diphosphate + 2 H+ + 2 Reduced ferredoxin -> Dimethylallyl diphosphate + 2 Oxidized ferredoxin + H2O  (cytosol)
   Genes: AT4G34350 or EG11081

419. _PYRUFLAVREDUCT_RXN
   Acetyl-CoA + CO2 + H+ + 2 Reduced ferredoxin -> CoA + 2 Oxidized ferredoxin + Pyruvate  (cytosol)
   Genes: G-9949 or G-227 or G-226 or G-225 or G-224 or G-9190 or G-9189 or G-9188 or G-9187 or G-9214 or G-9213 or G-9212 or G-9211 or G-9210 or G-9249 or G-9248 or G-9247 or G-9246 or G-10134 or G-11102 or G-11101 or G-11100 or G-11099 or GIO2-1744 or G-9244

420. _2131_RXN
   Pyruvate + (S)-Methylmalonyl-CoA -> Oxaloacetate + Propanoyl-CoA  (cytosol)
   Genes: G-14763 or G-14762 or G-14761

421. _RXN0_268
   Propanoyl-CoA + Succinate <-> CH3-CH2-COO(-) + Succinyl-CoA  (cytosol)
   Genes: G-17807 or G7517

422. _PROPIONATE__COA_LIGASE_RXN
   CoA + CH3-CH2-COO(-) + ATP -> Propanoyl-CoA + Diphosphate + AMP  (cytosol)
   Genes: G-478 or G-10393 or G6200 or EG11448 Closed in the default model.

423. _2_OXOBUTYRATE_SYNTHASE_RXN
   CO2 + Propanoyl-CoA + H+ + 2 Reduced ferredoxin -> 2-Oxobutanoate + CoA + 2 Oxidized ferredoxin  (cytosol)
   Genes: G-9244

424. _RXN_8961
   L-erythro-3-methylmalyl-CoA <-> Glyoxylate + Propanoyl-CoA  (cytosol)
   Genes: G-10359 or G-10372 or G-12545 or G-54992

425. _SERINE_GLYOXYLATE_AMINOTRANSFERASE_RXN
   Glyoxylate + L-Serine <-> Glycine + Hydroxypyruvate  (cytosol)
   Genes: G-3301 or G-3286 or AGT1

426. _5_AMINOLEVULINIC_ACID_SYNTHASE_RXN
   H+ + Glycine + Succinyl-CoA -> CO2 + CoA + 5-Amino-4-oxopentanoate  (cytosol)
   Genes: G-9025 or G-10074 or HS08311 or HS00424 or G-34494

427. _GLYRIBONUCSYN_RXN
   5-Phospho-beta-D-ribosylamine + ATP + Glycine <-> H+ + ADP + Phosphate + N1-(5-Phospho-D-ribosyl)glycinamide  (cytosol)
   Genes: YGL234W or HS08358 or EG10792

428. _GLYCINE__TRNA_LIGASE_RXN
   TRNA(Gly) + Glycine + ATP <-> Glycyl-tRNA(Gly) + Diphosphate + AMP  (cytosol)
   Genes: EG10409 or EG10410

429. _GLUTATHIONE_SYN_RXN
   Glycine + Gamma-L-Glutamyl-L-cysteine + ATP <-> Reduced glutathione + ADP + Phosphate + H+  (cytosol)
   Genes: HS02174 or G-7662 or AT5G27380 or G-63035 or EG10419

430. _RXN_2961
   Formaldehyde + Reduced glutathione <-> Hydroxymethylglutathione  (cytosol)
   Genes: G-3142

431. _RXN_2962
   Hydroxymethylglutathione + NAD+ -> S-Formylglutathione + NADH + H+  (cytosol)
   Genes: G-3141 or G-3121 or YDL168W or HS10601 or EG50010

432. _S_FORMYLGLUTATHIONE_HYDROLASE_RXN
   S-Formylglutathione + H2O -> H+ + Formate + Reduced glutathione  (cytosol)
   Genes: G-3143 or EG12026 or G6208

433. _GLYOXI_RXN
   Methylglyoxal + Reduced glutathione -> (R)-S-Lactoylglutathione  (cytosol)
   Genes: YML004C or G-9881 or G6891

434. _GLYOXII_RXN
   (R)-S-Lactoylglutathione + H2O -> H+ + Reduced glutathione + D-Lactate  (cytosol)
   Genes: YDR272W or EG12026 or G6475 or G6099

435. _HYDROXYPYRUVATE_REDUCTASE_RXN
   Hydroxypyruvate + NADH + H+ <-> (R)-Glycerate + NAD+  (cytosol)
   Genes: G-2881 or G-3341 or HS06275 or AT1G12550 or AT1G79870

436. _GKI_RXN
   (R)-Glycerate + ATP -> H+ + D-Glycerate 2-phosphate + ADP  (cytosol)
   Genes: G-80400 or G-3281 or G-11773 or G6283 or EG11175

437. _GLYCERATE_DEHYDROGENASE_RXN
   H+ + Hydroxypyruvate + NADH <-> (R)-Glycerate + NAD+  (cytosol)
   Genes: AT1G68010

438. _GLY3KIN_RXN
   (R)-Glycerate + ATP -> H+ + 3-Phospho-D-glycerate + ADP  (cytosol)
   Genes: AT1G80380 Closed in the default model.

439. _MALYL_COA_LYASE_RXN
   (3S)-3-Carboxy-3-hydroxypropanoyl-CoA <-> Glyoxylate + Acetyl-CoA  (cytosol)
   Genes: G-2882 or G-10359 or G-10372 or G-12545 or G-54992 or G-12554

440. _PHOSACETYLTRANS_RXN
   Phosphate + Acetyl-CoA <-> Acetyl phosphate + CoA  (cytosol)
   Genes: G-102 or G-357 or G-228 or G-153 or G-2721 or G-9946 or G-10258 or G-12228 or STM2047 or GIO2-991 or EG20173 or G7288

441. _RXN_2364
   2-sulfoacetaldehyde + Phosphate <-> H+ + Acetyl phosphate + Sulfite  (cytosol)
   Genes: XSC or G-2681 or G-2722 or G-2724 or G-12229

442. _1848_RXN
   3'-Phosphoadenylyl sulfate + Reduced thioredoxin <-> Adenosine 3',5'-bisphosphate + Oxidized thioredoxin + 2 H+ + Sulfite  (cytosol)
   Genes: YPR167C or EG10189

443. _325_BISPHOSPHATE_NUCLEOTIDASE_RXN
   Adenosine 3',5'-bisphosphate + H2O -> Phosphate + AMP  (cytosol)
   Genes: EG10043

444. _THIOREDOXIN_REDUCT_NADPH_RXN
   Oxidized thioredoxin + NADPH + H+ -> Reduced thioredoxin + NADP+  (cytosol)
   Genes: G-195 or G-11627 or EG11032

445. _CDPREDUCT_RXN
   CDP + Reduced thioredoxin -> DCDP + Oxidized thioredoxin + H2O  (cytosol)
   Genes: G-12120 or G-12124 or G-12125 or HS10398 or HS09541 or AT3G23580 or AT2G21790 or YER070W or YGR180C or YJL026W or EG10661 or EG10660

446. _UDPREDUCT_RXN
   UDP + Reduced thioredoxin -> DUDP + Oxidized thioredoxin + H2O  (cytosol)
   Genes: HS10398 or HS09541 or AT3G23580 or AT2G21790 or YER070W or YGR180C or YJL026W or EG10661 or EG10660

447. _ADPREDUCT_RXN
   ADP + Reduced thioredoxin -> DADP + Oxidized thioredoxin + H2O  (cytosol)
   Genes: HS10398 or HS09541 or AT3G23580 or AT2G21790 or YER070W or YGR180C or YJL026W or EG10661 or EG10660

448. _RXN0_747
   ADP + Reduced-NrdH-Proteins <-> DADP + Oxidized-NrdH-Proteins + H2O  (cytosol)
   Genes: G-10550 or G-10551 or EG12381 or EG20257

449. _RXN0_748
   GDP + Reduced-NrdH-Proteins <-> DGDP + Oxidized-NrdH-Proteins + H2O  (cytosol)
   Genes: G-10550 or G-10551 or EG12381 or EG20257

450. _GDPREDUCT_RXN
   GDP + Reduced thioredoxin -> DGDP + Oxidized thioredoxin + H2O  (cytosol)
   Genes: HS10398 or HS09541 or AT3G23580 or AT2G21790 or YER070W or YGR180C or YJL026W or EG10661 or EG10660

451. _SULFITE_REDUCT_RXN
   3 NADPH + 5 H+ + Sulfite <-> Hydrogen sulfide + 3 NADP+ + 3 H2O  (cytosol)
   Genes: YJR137C or YFR030W or EG10190 or EG10191

452. _ACETYLHOMOSER_CYS_RXN
   O Acetyl L homoserine + Hydrogen sulfide -> H+ + L-Homocysteine + Acetate  (cytosol)
   Genes: YLR303W or G-7085 or G18NG-10215

453. _ACSERLY_RXN
   O-Acetyl-L-serine + Hydrogen sulfide -> L-Cysteine + Acetate + H+  (cytosol)
   Genes: AT4G14880 or AT2G43750 or AT3G59760 or G-16008 or G-58359 or EG10193 or EG10192

454. _P_PANTOCYSLIG_RXN
   D-4'-Phosphopantothenate + L-Cysteine + CTP -> H+ + N-((R)-4-Phosphopantothenoyl)-L-cysteine + Diphosphate + CMP  (cytosol)
   Genes: EG10004

455. _P_PANTOCYSDECARB_RXN
   H+ + N-((R)-4-Phosphopantothenoyl)-L-cysteine -> (2R)-2-Hydroxy-N-(3-((2-mercaptoethyl)amino)-3-oxopropyl)-3,3-dimethyl-4-(phosphonooxy)butanamide + CO2  (cytosol)
   Genes: AT3G18030 or YKR072C or YOR054C or YKL088W or HS13735 or EG10004

456. _PANTEPADENYLYLTRAN_RXN
   H+ + (2R)-2-Hydroxy-N-(3-((2-mercaptoethyl)amino)-3-oxopropyl)-3,3-dimethyl-4-(phosphonooxy)butanamide + ATP -> Dephospho-CoA + Diphosphate  (cytosol)
   Genes: AT2G18250 or YGR277C or HS00931 or EG11190

457. _DEPHOSPHOCOAKIN_RXN
   Dephospho-CoA + ATP -> H+ + CoA + ADP  (cytosol)
   Genes: AT2G27490 or YDR196C or HS00931 or EG12312

458. _RXN0_308
   L-Cysteine + Cysteine-Desulfurase-L-cysteine <-> L-Alanine + L-Cysteine-Desulfurase-persulfide  (cytosol)
   Genes: HS01304 or BSU29590 or G-55020 or G7325

459. _ALANINE__TRNA_LIGASE_RXN
   TRNA(Ala) + L-Alanine + ATP <-> L-Alanyl-tRNA(Ala) + Diphosphate + AMP  (cytosol)
   Genes: EG10034

460. _ALANINE_AMINOTRANSFERASE_RXN
   L-Glutamate + Pyruvate <-> 2-Oxoglutarate + L-Alanine  (cytosol)
   Genes: G-9184 or AT1G70580 or AT1G23310 or G-15380 or HS09332 or HS09610 or G7242 or G7184 or G0-9281

461. _GLUTAMATE_DEHYDROGENASE_NADP__RXN
   NADH + 2-Oxoglutarate + Ammonia + H+ -> NAD+ + H2O + L-Glutamate  (cytosol)
   Genes: G-205 or HS07548 or HS00018 or G-11934

462. _DIHYDROFOLATESYNTH_RXN
   L-Glutamate + 4-{[(2-amino-4-oxo-3,4,7,8-tetrahydropteridin-6-yl)methyl]amino}benzoate + ATP <-> H+ + 7,8-Dihydrofolate + Phosphate + ADP  (cytosol)
   Genes: AT5G41480 or HS06237 or EG10327

463. _CTPSYN_RXN
   ATP + UTP + L-Glutamine + H2O <-> 2 H+ + ADP + Phosphate + CTP + L-Glutamate  (cytosol)
   Genes: EG10810 or BSU37150 or HS00585 or HS10382

464. _CDPDIGLYSYN_RXN
   CTP + a 1,2-diacyl-sn-glycerol 3-phosphate + H+ <-> CDP-diacylglycerol(2-) + Diphosphate  (cytosol)
   Genes: AT1G62430 or AT5G04490 or HS08895 or HS02232 or G-44706 or EG10139

465. _PHOSPHAGLYPSYN_RXN
   CDP-diacylglycerol(2-) + Glycerol 3-phosphate <-> CMP + Phosphatidylglycerophosphate (Ecoli) + H+  (cytosol)
   Genes: AT2G39290 or AT3G55030 or HS01560 or G-44705 or EG10706

466. _PGPPHOSPHA_RXN
   Phosphatidylglycerophosphate (Ecoli) + H2O <-> 1,2-diacyl-sn-glycero-3-phospho-(1'-sn-glycerol) + Phosphate  (cytosol)
   Genes: G-44708 or EG10705 or EG11371 or EG10704

467. _RXN0_7012
   1,2-diacyl-sn-glycero-3-phospho-(1'-sn-glycerol) + L-1-PHOSPHATIDYL-ETHANOLAMINE <-> Cardiolipin + Ethanolamine  (cytosol)
   Genes: G6551

468. _BM_Phospholipids
   8e-06 Phosphatidylserine + 0.000107006 L-1-PHOSPHATIDYL-ETHANOLAMINE + 3.5e-06 16:1 + 1.1e-05 Cardiolipin + 3.46667e-05 1,2-diacyl-sn-glycero-3-phospho-(1'-sn-glycerol) -> Phospholipids  (cytosol)

469. _CARDIOLIPSYN_RXN
   2 1,2-diacyl-sn-glycero-3-phospho-(1'-sn-glycerol) -> Cardiolipin + Glycerol  (cytosol)
   Genes: G6406 or EG11608

470. _PHOSPHASERSYN_RXN
   CDP-diacylglycerol(2-) + L-Serine <-> CMP + Phosphatidylserine + H+  (cytosol)
   Genes: G-9858 or G-11081 or EG10781

471. _PHOSPHASERDECARB_RXN
   Phosphatidylserine + H+ <-> L-1-PHOSPHATIDYL-ETHANOLAMINE + CO2  (cytosol)
   Genes: HS01985 or AT5G57190 or AT4G25970 or AT4G16700 or EG10775

472. _RXN_12239
   CTP + (6S)-5-acetamido-6-[(1R,2R)-1-acetamido-2-hydroxypropyl]-3,5-dideoxy-alpha-L-threo-hex-2-ulopyranosonate -> CMP-N,N-diacetyllegionaminate + Diphosphate  (cytosol)
   Genes: G-12623 or G-15418

473. _RXN_12195
   H2O + CTP -> H+ + Phosphate + CDP  (cytosol)
   Genes: HS06064 or G-15527

474. _CDPKIN_RXN
   CDP + ATP -> CTP + ADP  (cytosol)
   Genes: HS04463 or HS00300 or AT4G09320 or YKL067W or EG10650 or EG10032

475. _27739_RXN
   H+ + Glycerol 3-phosphate + CTP <-> CDPglycerol + Diphosphate  (cytosol)
   Genes: BSU35740 or G-44668 or G-44685

476. _BM_RNA
   4.13333e-05 ATP + 6.75257e-05 UTP + 6.78765e-05 CTP + 8.75243e-05 GTP -> RNA  (cytosol)

477. _RXN_11832
   ATP + CMP <-> ADP + CDP  (cytosol)
   Genes: G-180 or HS08663 or AT5G26667 or YKL024C or EG11265

478. _RXN_8953
   GDP-4-dehydro-6-deoxy-D-mannose + L-Glutamate <-> GDP-4-amino-4,6-dideoxy-alpha-D-mannose(1-) + 2-Oxoglutarate  (cytosol)
   Genes: G-10346

479. _PUTTRANSAM_RXN
   Putrescine + 2-Oxoglutarate -> 4-Aminobutanal + L-Glutamate  (cytosol)
   Genes: G7596

480. _AMINOBUTDEHYDROG_RXN
   4-Aminobutanal + NAD+ + H2O -> 4-Aminobutanoate + NADH + 2 H+  (cytosol)
   Genes: G-5 or AT3G48170 or HS06992 or EG10036 or G6755

481. _RXN_8954
   GDP-4-dehydro-6-deoxy-D-mannose + L-Glutamate -> 2-GDP-(2S,3S,6R)-3-hydroxy-5-amino-6-methyl-3,6-dihydro-2H-pyran + 2-Oxoglutarate + H2O + H+  (cytosol)
   Genes: G-10352

482. _RXN_15217
   H+ + 2-GDP-(2S,3S,6R)-3-hydroxy-5-amino-6-methyl-3,6-dihydro-2H-pyran <-> 2-GDP-(2S,3S,6R)-3-hydroxy-5-imino-6-methyloxane  (cytosol)

483. _RXN_15218
   2-GDP-(2S,3S,6R)-3-hydroxy-5-imino-6-methyloxane + H2O <-> ACAXSHCRYZSKNE-FFJBUIDMSA-L + Ammonia  (cytosol)

484. _RXN_8955
   ACAXSHCRYZSKNE-FFJBUIDMSA-L + NADH + H+ <-> GDP-beta-L-colitose + NAD+  (cytosol)
   Genes: G-10353

485. _RXN0_3901
   Putrescine + L-Glutamate + ATP <-> H+ + N(5)-(4-aminobutyl)-L-glutamine + ADP + Phosphate  (cytosol)
   Genes: G6644

486. _RXN0_3921
   N(5)-(4-aminobutyl)-L-glutamine + H2O + O2 -> Gamma-glutamyl-gamma-butyraldehyde + Hydrogen peroxide + Ammonia  (cytosol)
   Genes: EG11822

487. _RXN0_3922
   Gamma-glutamyl-gamma-butyraldehyde + NAD+ + H2O -> Gamma-glutamyl-gamma aminobutyric acid + NADH + 2 H+  (cytosol)
   Genes: EG10036

488. _RXN0_3942
   Gamma-glutamyl-gamma aminobutyric acid + H2O -> L-Glutamate + 4-Aminobutanoate  (cytosol)
   Genes: G6645

489. _GLUTCYSLIG_RXN
   L-Glutamate + L-Cysteine + ATP <-> Gamma-L-Glutamyl-L-cysteine + ADP + Phosphate + H+  (cytosol)
   Genes: G-7664 or G-7663 or HS00434 or HS00071 or AT4G23100 or G-14594 or G-15982 or G-63034 or EG10418

490. _RXN_14382
   L-Cysteine-Desulfurase-persulfide + Sulfur-Carrier-Proteins-ThiI -> Cysteine-Desulfurase-L-cysteine + Sulfurylated-ThiI  (cytosol)
   Genes: G7325

491. _RXN_9788
   Adenylated-ThiS-Proteins + 2 Reduced ferredoxin + Sulfurylated-ThiI -> AMP + 2 Oxidized ferredoxin + Sulfur-Carrier-Proteins-ThiI + Thiocarboxyadenylated-ThiS-Proteins  (cytosol)
   Genes: G6238 or EG11587

492. _THIAZOLSYN2_RXN
   Dehydroglycine + 1-deoxy-D-xylulose 5-phosphate + Thiocarboxyadenylated-ThiS-Proteins <-> (2R,5Z)-4-methyl-5-[2-(phosphonatooxy)ethylidene]-2,5-dihydro-1,3-thiazole-2-carboxylate + Thi-S + 2 H2O  (cytosol)
   Genes: BSU11690 or EG11589

493. _RXN_9789
   Thi-S + ATP + H+ <-> Adenylated-ThiS-Proteins + Diphosphate  (cytosol)
   Genes: BSU11700 or EG11587

494. _CYSTEINE__TRNA_LIGASE_RXN
   TRNA(Cys) + L-Cysteine + ATP <-> L-Cysteinyl-tRNA(Cys) + Diphosphate + AMP  (cytosol)
   Genes: EG10196

495. _RXN_12588
   Unsulfurated-Sulfur-Acceptors + L-Cysteine -> L-Alanine + S-sulfanyl-[sulfur acceptor]  (cytosol)
   Genes: G6906 or G3O-29283 or BSU29590 or HS01304 or G7325

496. _R102_RXN
   L-2,4-Diaminobutanoate + Acetyl-CoA <-> H+ + (2S)-2-azaniumyl-4-acetamidobutanoate + CoA  (cytosol)
   Genes: G-131

497. _R103_RXN
   (2S)-2-azaniumyl-4-acetamidobutanoate -> Ectoine + H2O  (cytosol)
   Genes: G-132

498. _BM_Ectoine
   0.000106 Ectoine -> Ectoine  (cytosol)

499. _RXN_3641
   3-Oxoadipyl-CoA + CoA <-> Succinyl-CoA + Acetyl-CoA  (cytosol)
   Genes: G-2292 or G-9823 or G-12263 or G6718

500. _RXN_2802
   2 Acetyl-CoA + CO2 + ETF-Oxidized + 2 NADPH + 2 H+ -> CoA + ETF-Reduced + Glyoxylate + 2 NADP+ + Propanoyl-CoA  (cytosol) Closed in the default model.

501. _PTAALT_RXN
   Propanoyl-CoA + Phosphate <-> Propanoyl phosphate + CoA  (cytosol)
   Genes: STM2047 or EG20173

502. _PROPKIN_RXN
   ADP + Propanoyl phosphate -> ATP + CH3-CH2-COO(-)  (cytosol)
   Genes: STM2057 or EG10027 or EG11172

503. _PROPIONYL_COA_CARBOXY_RXN
   ATP + Propanoyl-CoA + Bicarbonate -> H+ + (S)-Methylmalonyl-CoA + Phosphate + ADP  (cytosol)
   Genes: G-6602 or G-6601 or G-10361 or G-10360 or G-10369 or G-10368 or G-10367 or G-10474 or G-10475 or G-10476 or G-12553 or G-15070 or G-15071 or HS03736 or HS10893

504. _METHYLMALONYL_COA_EPIM_RXN
   (R)-Methylmalonyl-CoA <-> (S)-Methylmalonyl-CoA  (cytosol)
   Genes: G-9956 or G-10485 or G-15072 or HS13124 or G-43891

505. _RXN_8889
   Acetyl-CoA + Gamma-hydroxybutyrate -> Acetate + 4-Hydroxybutanoyl-CoA  (cytosol)
   Genes: G-10254 or G-10270

506. _RXN_8890
   4-Hydroxybutanoyl-CoA -> Crotonoyl-CoA + H2O  (cytosol)
   Genes: G-54996 or G-10490 or G-10271

507. _RXN_8957
   Crotonoyl-CoA + CO2 + NADPH -> (2S)-2-ethylmalonyl-CoA + NADP+  (cytosol)
   Genes: G-10363 or G-54993

508. _RXN_16391
   (2S)-2-ethylmalonyl-CoA -> (2R)-ethylmalonyl-CoA  (cytosol)
   Genes: G-43891

509. _RXN_8958
   (2R)-ethylmalonyl-CoA -> (2S)-methylsuccinyl-CoA  (cytosol)
   Genes: G-43890

510. _RXN_8959
   (2S)-methylsuccinyl-CoA + ETF-Oxidized + H+ -> 2-methylfumaroyl-CoA + ETF-Reduced  (cytosol)
   Genes: G-43889

511. _RXN_8960
   2-methylfumaroyl-CoA + H2O <-> L-erythro-3-methylmalyl-CoA  (cytosol)
   Genes: G-10358 or G-12550 or G-15079

512. _RXN_7743
   Acetyl-CoA + Pyruvate + H2O -> H+ + (2R)-2-Hydroxy-2-methylbutanedioate + CoA  (cytosol)
   Genes: G-9230 or G-9235

513. _R_2_METHYLMALATE_DEHYDRATASE_RXN
   (2R)-2-Hydroxy-2-methylbutanedioate <-> Citraconate + H2O  (cytosol)
   Genes: G-9233 or G-9232 or G-10404 or G-10403

514. _RXN_7744
   Citraconate + H2O <-> D-erythro-3-Methylmalate  (cytosol)
   Genes: G-9233 or G-9232 or G-10404 or G-10403

515. _RXN_7745
   D-erythro-3-Methylmalate + NAD+ -> 2-Oxobutanoate + CO2 + NADH  (cytosol)
   Genes: G-9234 or G-10405

516. _ACETYL_COA_ACETYLTRANSFER_RXN
   2 Acetyl-CoA <-> Acetoacetyl-CoA + CoA  (cytosol)
   Genes: EG11672 or G-44561 or G-17752 or AT5G48230 or AT5G47720 or G-14620 or G-15031 or G-10356 or G-10255 or HS01167 or HS04399 or G-9968 or YPL028W or G-96 or G-80394 or G-80637

517. _RXN_12235
   CPD-13163 + Acetyl-CoA <-> H+ + GDP-2,4-diacetamido-2,4,6-trideoxy-alpha-D-glucopyranose(2-) + CoA  (cytosol)
   Genes: G-12620

518. _RXN_12236
   GDP-2,4-diacetamido-2,4,6-trideoxy-alpha-D-glucopyranose(2-) + H2O -> 2,4-diacetamido-2,4,6-trideoxy-alpha-D-mannopyranose + GDP + H+  (cytosol)
   Genes: G-12621

519. _RXN_12238
   2,4-diacetamido-2,4,6-trideoxy-alpha-D-mannopyranose + Phosphoenolpyruvate + H2O -> (6S)-5-acetamido-6-[(1R,2R)-1-acetamido-2-hydroxypropyl]-3,5-dideoxy-alpha-L-threo-hex-2-ulopyranosonate + Phosphate  (cytosol)
   Genes: G-12622 or G-15417

520. _RXN_8807
   Succinate + Acetyl-CoA -> Succinyl-CoA + Acetate  (cytosol)
   Genes: G-10131 or G-10253 or G-15976 or G-17807

521. _METHYLMALONYL_COA_MUT_RXN
   Succinyl-CoA <-> (R)-Methylmalonyl-CoA  (cytosol)
   Genes: G-9958 or G-9957 or G-10362 or G-10487 or G-10486 or G-15077 or G-15078 or HS07322 or EG11444

522. _SUCCCOASYN_RXN
   Succinate + CoA + ATP <-> Succinyl-CoA + ADP + Phosphate  (cytosol)
   Genes: G-10133 or G-10132 or G-10138 or G-10137 or HS08877 or HS06116 or G185E-5106 or G185E-5107 or G-18025 or G-18026 or EG10981 or EG10982

523. _3_OXOADIPATE_COA_TRANSFERASE_RXN
   Succinyl-CoA + 3-Oxoadipate -> Succinate + 3-Oxoadipyl-CoA  (cytosol)
   Genes: G-2291 or G-2290

524. _RXN0_2044
   (3S)-3-Hydroxyadipyl-CoA + NAD+ <-> H+ + 3-Oxoadipyl-CoA + NADH  (cytosol)
   Genes: G6716

525. _TDPFUCACTRANS_RXN
   UIVJXHWSIFBBCY-FQLHZTMTSA-M + Acetyl-CoA <-> H+ + YHXQWYBLXUELDA-HYPDDMKDSA-L + CoA  (cytosol)
   Genes: EG11455

526. _RXN0_6512
   3-oxo-5,6-dehydrosuberyl-CoA + CoA <-> (E)-3,4-dehydroadipoyl-CoA + Acetyl-CoA  (cytosol)
   Genes: G-12263 or HS00752 or YIL160C or G6718

527. _231180_RXN
   Acetyl-CoA + Malonyl-[acyl-carrier protein] + H+ <-> an acetoacetyl-[acp] + CoA + CO2  (cytosol)
   Genes: G-8322 or G185E-6762 or G-15300 or EG10277

528. _HOMOSERINE_O_ACETYLTRANSFERASE_RXN
   L-Homoserine + Acetyl-CoA <-> O Acetyl L homoserine + CoA  (cytosol)
   Genes: YNL277W or G-7084 or G-7144 or G-15490

529. _RXN_13589
   (2S,3S,4R,5R,6R)-5-(acetylamino)-4-ammonio-6-({[({[(2R,3S,4R,5R)-5-(2,4-dioxo-3,4-dihydropyrimidin-1(2H)-yl)-3,4-dihydroxytetrahydrofuran-2-yl]methoxy}phosphinato)oxy]phosphinato}oxy)-3-hydroxytetrahydro-2H-pyran-2-carboxylate + Acetyl-CoA <-> GZLIMKLKXDFTJR-LTMKHLKMSA-N + CoA + H+  (cytosol)
   Genes: G-15295

530. _51323_RXN
   GZLIMKLKXDFTJR-LTMKHLKMSA-N <-> GZLIMKLKXDFTJR-ZVWGYSLJSA-N  (cytosol)
   Genes: G-15296

531. _SERINE_O_ACETTRAN_RXN
   L-Serine + Acetyl-CoA <-> O-Acetyl-L-serine + CoA  (cytosol)
   Genes: AT3G13110 or AT1G55920 or AT5G56760 or G-16007 or EG10187

532. _2_ISOPROPYLMALATESYN_RXN
   3-Methyl-2-oxobutanoate + Acetyl-CoA + H2O <-> H+ + 3-Carboxy-3-hydroxy-4-methylpentanoate + CoA  (cytosol)
   Genes: EG11226

533. _3_ISOPROPYLMALISOM_RXN
   3-Carboxy-3-hydroxy-4-methylpentanoate <-> 2-Isopropylmaleate + H2O  (cytosol)
   Genes: G-9233 or G-9232 or G-10404 or G-10403 or G-14983

534. _RXN_8991
   2-Isopropylmaleate + H2O <-> 3-Carboxy-2-hydroxy-4-methylpentanoate  (cytosol)
   Genes: G-9233 or G-9232 or G-10404 or G-10403

535. _3_ISOPROPYLMALDEHYDROG_RXN
   3-Carboxy-2-hydroxy-4-methylpentanoate + NAD+ <-> 3-Carboxy-4-methyl-2-oxopentanoate + NADH + H+  (cytosol)
   Genes: YCL018W or AT5G14200 or G-9234 or G-10405 or G-16018 or G6986 or EG11577